One subsystem of AGORA 1.03 Bacteroides ovatus SD CC 2a, a genome-scale metabolic model of Bacteroides ovatus SD CC 2a: 4 reactions and 3 genes.

1. AMP,sulfite:(FAD) oxidoreductase
   AMP + FAD + 2 H+ + Sulfite <=> 5-adenylyl sulfate(2-) + FADH2  (cytosol)

2. Sulfate adenyltransferase, EC 2.7.7.4
   ATP + GTP + H2O + sulfate => 5-adenylyl sulfate(2-) + GDP + phosphate + Diphosphate  (cytosol)
   Genes: 702444.3.peg.726 and 702444.3.peg.727

3. sulfite reductase (NADPH2)
   5 H+ + 3 NADPH + Sulfite => 3 H2O + Hydrogen sulfide + 3 NADP+  (cytosol)

4. Thioredoxin reductase (EC 1.8.1.9)
   H+ + NADPH + Oxidized thioredoxin <=> NADP+ + Reduced thioredoxin  (cytosol)
   Genes: 702444.3.peg.3076

Genes: 702444.3.peg.726, 702444.3.peg.727, 702444.3.peg.3076

Subsystem: Sulfur metabolism